One subsystem of AGORA2 Escherichia coli p0305293 5, a genome-scale metabolic model of Escherichia coli p0305293 5, version 2.01: 18 reactions and 16 genes.

reaction | equation | compartment | EC | gene rule | PMID
L-aspartate oxidase | L-aspartate + Water + O2 => Hydrogen peroxide + Ammonium + Oxaloacetate | cytosol | 1.4.3.16 | ECP03052935_RS16435 | -
L-aspartate oxidase | L-aspartate + Fumarate => proton + Iminoaspartate + Succinate | cytosol | 1.4.3.16 | - | -
quinolinate synthase | Dihydroxyacetone phosphate + Iminoaspartate => 2 Water + hydrogenphosphate + quinolinate(2-) | cytosol | 4.1.99.- | 1116093.3.1123.peg | -
Nicotinate-Nucleotide Diphosphorylase (Carboxylating) | 2 proton + 5-Phospho-alpha-D-ribose 1-diphosphate + quinolinate(2-) => Carbon dioxide + Nicotinate D-ribonucleotide + Diphosphate | cytosol | 2.4.2.19 | 1116093.3.523.peg | -
Nicotinate-Nucleotide Adenylyltransferase | ATP + proton + Nicotinate D-ribonucleotide => Deamino-NAD+ + Diphosphate | cytosol | 2.7.7.1, 2.7.7.18 | 1116093.3.1024_4.peg | -
NAD synthase (nh3) | ATP + Deamino-NAD+ + Ammonium => AMP + proton + Nicotinamide adenine dinucleotide + Diphosphate | cytosol | 6.3.1.5, 6.3.5.1 | 1116093.3.2352.peg | -
Nicotinate-nucleotide dimethylbenzimidazole phosphoribosyltransferase | 5,6-Dimethylbenzimidazole + Nicotinate D-ribonucleotide => N1-(5-Phospho-alpha-D-ribosyl)-5,6-dimethylbenzimidazole + proton + Nicotinate | cytosol | 2.4.2.21 | ECP03052935_RS13625 | -
NAPRTase | proton + Nicotinate + 5-Phospho-alpha-D-ribose 1-diphosphate => Nicotinate D-ribonucleotide + Diphosphate | cytosol | 2.4.2.11 | ECP03052935_RS07380 | -
Nicotinate D-Ribonucleotide Phosphohydrolase | Water + Nicotinate D-ribonucleotide => Nicotinate D-ribonucleoside + hydrogenphosphate | cytosol | 3.1.3.-, 3.1.3.5 | ECP03052935_RS04730 | -
nucleotide phosphatase | proton + Nicotinate + alpha-D-Ribose 1-phosphate <=> Nicotinate D-ribonucleoside + hydrogenphosphate | cytosol | 2.4.2.1 | ECP03052935_RS26195 | -
L-aspartate oxidase | L-aspartate + O2 => Hydrogen peroxide + proton + Iminoaspartate | cytosol | 1.4.3.16 | 1116093.3.3180.peg | -
NAD Kinase | ATP + Nicotinamide adenine dinucleotide => ADP + proton + Nicotinamide adenine dinucleotide phosphate | cytosol | 2.7.1.23 | ECP03052935_RS16655 | -
NAD kinase (dTTP) | dTTP + Nicotinamide adenine dinucleotide => dTDP + proton + Nicotinamide adenine dinucleotide phosphate | cytosol | 2.7.1.23 | ECP03052935_RS16655 | -
nicotinamide-nucleotide adenylyltransferase | ATP + proton + NMN => Nicotinamide adenine dinucleotide + Diphosphate | cytosol | 2.7.7.1, 2.7.7.18 | ECP03052935_RS26225 | -
NMN phosphatase | ADP + proton + NMN => ATP + N-Ribosylnicotinamide | cytosol | 3.1.3.2 | ECP03052935_RS26225 | -
Purine-Nucleoside Phosphorylase | hydrogenphosphate + N-Ribosylnicotinamide <=> proton + Nicotinamide + alpha-D-Ribose 1-phosphate | cytosol | 2.4.2.-, 2.4.2.1 | ECP03052935_RS26195 | -
nicotinamidase | Water + Nicotinamide => Nicotinate + Ammonium | cytosol | 3.5.1.19 | ECP03052935_RS12345 | -
NAD(P) transhydrogenase (B-specific) | Nicotinamide adenine dinucleotide + Nicotinamide adenine dinucleotide phosphate - reduced <=> Nicotinamide adenine dinucleotide - reduced + Nicotinamide adenine dinucleotide phosphate | cytosol | 1.6.1.1 | ECP03052935_RS23895 or ECP03052935_RS11470 or ECP03052935_RS11465 | -

Subsystem: NAD metabolism